Glycolysis/gluconeogenesis in Acinetobacter nosocomialis NIPH 2119
Subsystem of AGORA2 Acinetobacter nosocomialis NIPH 2119, a genome-scale metabolic model of Acinetobacter nosocomialis NIPH 2119, version 2.01. It holds 28 reactions and 32 genes.

reaction | equation | compartment | EC | gene rule | PMID
ALCD2x: alcohol dehydrogenase (ethanol) | Ethanol + NAD+ ⇌ Acetaldehyde + H+ + NADH | cytosol | 1.1.1.1, 1.1.1.71 | F984_RS22080 or F984_RS09080 or F984_RS18565 or F984_RS07030 or F984_RS07325 | -
ALDD2x: Aldehyde Dehydrogenase (Acetaldehyde, NAD) | Acetaldehyde + H2O + NAD+ → Acetate + 2 H+ + NADH | cytosol | 1.2.1.3, 1.2.1.5 | F984_RS13610 or F984_RS12875 or F984_RS16045 or F984_RS07015 or F984_RS05275 | -
ACS: Acetyl Coenzyme A Synthetase | Acetate + ATP + CoA → Acetyl-CoA + AMP + Diphosphate | cytosol | 6.2.1.1 | F984_RS19215 | -
PDHbr: pyruvate dehydrogenase (dihydrolipoamide) reversible | S-Acetyldihydrolipoamide + CoA ⇌ Acetyl-CoA + dihydrolipoamide | cytosol | 2.3.1.12 | F984_RS19135 or F984_RS09610 | -
PDHc: pyruvate dehydrogenase (dihydrolipoamide dehydrogenase) | dihydrolipoamide + NAD+ → H+ + lipoamide + NADH | cytosol | 1.8.1.4 | F984_RS20915 or F984_RS22160 or F984_RS09605 | -
THMPPC: Thiamin diphosphate carboxylase | Acetaldehyde + Thiamine diphosphate ⇌ Hydroxy ethyl Thiamin diphosphate | cytosol | - | F984_RS05285 | -
ALDD8x: aldehyde dehydrogenase D glyceraldehyde NAD | D-Glyceraldehyde + H2O + NAD+ → D-glycerate + 2 H+ + NADH | cytosol | - | F984_RS12875 or F984_RS05275 or F984_RS16045 or F984_RS07015 or F984_RS13610 | -
ENO: Enolase | D-Glycerate 2-phosphate ⇌ H2O + Phosphoenolpyruvate | cytosol | 4.2.1.11 | F984_RS08475 | -
PYK: Pyruvate Kinase | ADP + H+ + Phosphoenolpyruvate → ATP + Pyruvate | cytosol | 2.7.1.40 | - | -
LDH_L: L-Lactate Dehydrogenase | L-lactate + NAD+ ⇌ H+ + NADH + Pyruvate | cytosol | 1.1.1.27 | F984_RS17875 | -
PPS: phosphoenolpyruvate synthase | ATP + H2O + Pyruvate → AMP + 2 H+ + Phosphoenolpyruvate + phosphate | cytosol | 2.7.9.2 | F984_RS06700 | -
FRUK: fructose-1-phosphate kinase | ATP + D-Fructose 1-phosphate → ADP + D-Fructose 1,6-bisphosphate + H+ | cytosol | 2.7.1.56 | F984_RS08210 and unknown gene | -
FBA: Fructose-Bisphosphate Aldolase | D-Fructose 1,6-bisphosphate ⇌ Dihydroxyacetone phosphate + Glyceraldehyde 3-phosphate | cytosol | 4.1.2.13 | F984_RS10360 | -
TPI: Triose-Phosphate Isomerase | Dihydroxyacetone phosphate ⇌ Glyceraldehyde 3-phosphate | cytosol | 5.3.1.1 | F984_RS16665 | -
GAPD: Glyceraldehyde-3-Phosphate Dehydrogenase | Glyceraldehyde 3-phosphate + NAD+ + phosphate ⇌ 3-Phospho-D-glyceroyl phosphate + H+ + NADH | cytosol | 1.2.1.12, 1.2.1.59 | F984_RS12670 | -
GAPD_NADP: D-Glyceraldehyde-3-phosphate:NADP+ oxidoreductase(phosphorylating) | Glyceraldehyde 3-phosphate + NADP+ + phosphate ⇌ 3-Phospho-D-glyceroyl phosphate + H+ + NADPH | cytosol | 1.2.1.13, 1.2.1.59 | F984_RS05025 | -
PGK: Phosphoglycerate Kinase | 3-Phospho-D-glycerate + ATP ⇌ 3-Phospho-D-glyceroyl phosphate + ADP | cytosol | 2.7.2.3 | F984_RS10370 | -
FBP: Fructose-Bisphosphatase | D-Fructose 1,6-bisphosphate + H2O → D-Fructose 6-phosphate + phosphate | cytosol | 3.1.3.11 | F984_RS04720 | -
G6PI3: beta-D-Glucose 6-phosphate ketol-isomerase | beta-D-glucose 6-phosphate ⇌ D-Fructose 6-phosphate | cytosol | 5.3.1.9 | F984_RS17905 | -
PFK: Phosphofructokinase | ATP + D-Fructose 6-phosphate → ADP + D-Fructose 1,6-bisphosphate + H+ | cytosol | 2.7.1.11 | - | -
PGI: Glucose-6-Phosphate Isomerase | D-Glucose 6-phosphate ⇌ D-Fructose 6-phosphate | cytosol | 5.3.1.9 | F984_RS17905 | -
GALM1r: aldose 1-epimerase (glucose), reversible | beta D-glucose ⇌ D-glucose | cytosol | 5.1.3.3 | F984_RS13570 | -
HEX1: Hexokinase (D-Glucose:ATP) | ATP + D-glucose → ADP + D-Glucose 6-phosphate + H+ | cytosol | 2.7.1.1, 2.7.1.2 | - | -
G6PI: alpha-D-Glucose 6-phosphate ketol-isomerase | D-Glucose 6-phosphate ⇌ beta-D-glucose 6-phosphate | cytosol | 5.3.1.9 | F984_RS17905 | -
PGMT: Phosphoglucomutase | D-Glucose 1-phosphate ⇌ D-Glucose 6-phosphate | cytosol | 5.4.2.2, 5.4.2.5, 5.4.2.8 | F984_RS13980 | -
PEPCK: Phosphoenolpyruvate Carboxykinase (GTP) | GTP + Oxaloacetate → CO2 + GDP + Phosphoenolpyruvate | cytosol | 4.1.1.32 | F984_RS04325 | -
PFK_2: Phosphofructokinase | ATP + D-Tagatose 6-phosphate → ADP + H+ + D-Tagatose 1,6-biphosphate | cytosol | 2.7.1.11 | unknown gene and F984_RS08210 | -
PGM: Phosphoglycerate Mutase | D-Glycerate 2-phosphate ⇌ 3-Phospho-D-glycerate | cytosol | 5.4.2.1, 5.4.2.11, 5.4.2.12 | F984_RS17140 | -